One subsystem of 2702.100 (emmamglass/Gardnerella_Pangenome), a genome-scale metabolic model of Gardnerella vaginalis: 4 reactions and 6 genes.
The model file names no subsystems; reactions are grouped by the subsystem or pathway that their identifiers have in BiGG, VMH, KEGG or MetaCyc, so a group may be only a fragment of its pathway.
Identifiers like riv:Riv7116_2068 are KEGG genes, often of other species, which seem to stand in for this genome's matching genes.

- Sucrose + H2O ⇌ D-Fructose + ALPHA-D-GLUCOSE in the cytosol. Sucrose Alpha-Glucohydrolase (EC 3.2.1.10, 3.2.1.20, 3.2.1.26), encoded by riv:Riv7116_2068 or gva:HMPREF0424_1332.
- UDP-glucose ⇌ UDP-galactose in the cytosol. 4-epimerase (EC 5.1.3.2), encoded by gva:HMPREF0424_1119.
- UDP-galactose ⇌ UDP-D-galacto-1,4-furanose in the cytosol. UDP-D-galactopyranose furanomutase (EC 5.4.99.9), encoded by gva:HMPREF0424_1179 or lacy:A4V08_23345.
- H2O → beta D-Galactose in the cytosol. Galactan Galactohydrolase (EC 3.2.1.145, 3.2.1.23), encoded by arh:AHiyo8_44430.

Genes: gva:HMPREF0424_1179, lacy:A4V08_23345, riv:Riv7116_2068, gva:HMPREF0424_1332, gva:HMPREF0424_1119, arh:AHiyo8_44430

Subsystem: Galactose metabolism